Pathway: Homologous recombination - Nostoc sp. PCC 7524
KEGG pathway nop03440
Organism: Nostoc sp. PCC 7524 (Prokaryotes > Bacteria > Cyanobacteriota > Nostoc)
Projected from a reference pathway through KEGG orthologs, so not all of it need apply to this organism.
Class: Genetic Information Processing > Replication and repair

Genes
* Nos7524_2149: single-stranded DNA-specific exonuclease [K07462; EC 3.1.-.-]
* Nos7524_2167: single-stranded-DNA-specific exonuclease RecJ [K07462; EC 3.1.-.-]
* Nos7524_1380: single stranded DNA-binding protein [K03111]
* Nos7524_0543: DNA replication and repair protein RecF [K03629]
* Nos7524_4972: DNA replication and repair protein RecO [K03584]
* Nos7524_2554: DNA replication and repair protein RecR [K06187]
* Nos7524_5560: protein RecA [K03553]
* Nos7524_0537: DNA polymerase I [K02335; EC 2.7.7.7]
* Nos7524_0249: Holliday junction DNA helicase subunit RuvA [K03550]
* Nos7524_0075: Holliday junction DNA helicase subunit RuvB [K03551; EC 5.6.2.4]
* Nos7524_3708: Holliday junction endonuclease RuvC [K01159; EC 3.1.21.10]
* Nos7524_0217: ATP-dependent DNA helicase RecG [K03655; EC 5.6.2.4]
* Nos7524_2078: DNA-directed DNA polymerase III PolC [K02337; EC 2.7.7.7]
* Nos7524_2850: DNA polymerase III, alpha subunit [K02337; EC 2.7.7.7]
* Nos7524_0002: DNA polymerase III, beta subunit [K02338; EC 2.7.7.7]
* Nos7524_5087: DNA polymerase III, subunit gamma/tau [K02343; EC 2.7.7.7]
* Nos7524_0574: DNA polymerase III, delta subunit [K02340; EC 2.7.7.7]
* Nos7524_4016: DNA polymerase III, gamma/tau subunit [K02341; EC 2.7.7.7]
* Nos7524_2431: replication restart DNA helicase PriA [K04066; EC 5.6.2.4]
